One subsystem of NT5011 (franciscozorrilla/melanie_screen_GEMs), a genome-scale metabolic model of an organism or community that the file does not name: 20 reactions and 32 genes.
The model file names no subsystems; reactions are grouped by the subsystem or pathway that their identifiers have in BiGG, VMH, KEGG or MetaCyc, so a group may be only a fragment of its pathway.

1. Alcohol dehydrogenase (ethanol, NADP), EC 1.1.1.1, 1.1.1.184, 1.1.1.2
   Ethanol + Nicotinamide adenine dinucleotide phosphate ⇌ Acetaldehyde + H+ + Nicotinamide adenine dinucleotide phosphate - reduced  (cytosol)
   Genes: NZ_LR027880_1_2623 or NZ_LR027880_1_784

2. Enolase, EC 4.2.1.11
   D-Glycerate 2-phosphate ⇌ H2O + Phosphoenolpyruvate  (cytosol)
   Genes: NZ_LR027880_1_1225 or NZ_LR027880_1_3429

3. Pyruvate kinase, EC 2.7.1.40
   ADP + H+ + Phosphoenolpyruvate → ATP + Pyruvate  (cytosol)
   Genes: NZ_LR027880_1_812

4. L-lactate dehydrogenase, EC 1.1.1.27
   L-Lactate + Nicotinamide adenine dinucleotide ⇌ H+ + Nicotinamide adenine dinucleotide - reduced + Pyruvate  (cytosol)
   Genes: NZ_LR027880_1_1686 or NZ_LR027880_1_319

5. Glucose 6 phosphate isomerase, EC 5.3.1.9
   Beta D glucose 6 phosphate ⇌ D-Fructose 6-phosphate  (cytosol)
   Genes: NZ_LR027880_1_3678

6. Phosphofructokinase, EC 2.7.1.11
   ATP + D-Fructose 6-phosphate → ADP + D-Fructose 1,6-bisphosphate + H+  (cytosol)
   Genes: NZ_LR027880_1_1093 or NZ_LR027880_1_149 or NZ_LR027880_1_892

7. Fructose-bisphosphate aldolase, EC 4.1.2.13
   D-Fructose 1,6-bisphosphate ⇌ Dihydroxyacetone phosphate + Glyceraldehyde 3-phosphate  (cytosol)
   Genes: NZ_LR027880_1_568

8. Triose-phosphate isomerase, EC 5.3.1.1
   Dihydroxyacetone phosphate ⇌ Glyceraldehyde 3-phosphate  (cytosol)
   Genes: NZ_LR027880_1_1256

9. Glyceraldehyde-3-phosphate dehydrogenase, EC 1.2.1.59
   Glyceraldehyde 3-phosphate + Nicotinamide adenine dinucleotide + Phosphate ⇌ 3-Phospho-D-glyceroyl phosphate + H+ + Nicotinamide adenine dinucleotide - reduced  (cytosol)
   Genes: NZ_LR027880_1_1254

10. Phosphoglycerate kinase, EC 2.7.2.3
   3-Phospho-D-glycerate + ATP ⇌ 3-Phospho-D-glyceroyl phosphate + ADP  (cytosol)
   Genes: NZ_LR027880_1_1255

11. Fructose-bisphosphatase, EC 3.1.3.11
   D-Fructose 1,6-bisphosphate + H2O → D-Fructose 6-phosphate + Phosphate  (cytosol)
   Genes: NZ_LR027880_1_2843

12. Glucose-6-phosphate isomerase, EC 5.3.1.9
   D-Glucose 6-phosphate ⇌ D-Fructose 6-phosphate  (cytosol)
   Genes: NZ_LR027880_1_3678

13. Phosphoglycerate mutase, EC 5.4.2.12
   D-Glycerate 2-phosphate ⇌ 3-Phospho-D-glycerate  (cytosol)
   Genes: NZ_LR027880_1_1258 or NZ_LR027880_1_158 or NZ_LR027880_1_3671 or NZ_LR027880_1_3854 or NZ_LR027880_1_664

14. Glucose-6-phosphate phosphatase, EC 3.1.3.9
   D-Glucose 6-phosphate + H2O → D-Glucose + Phosphate  (cytosol)
   Genes: NZ_LR027880_1_48

15. Hexokinase (D-glucose:ATP), EC 2.7.1.2
   ATP + D-Glucose → ADP + D-Glucose 6-phosphate + H+  (cytosol)
   Genes: NZ_LR027880_1_215 or NZ_LR027880_1_237

16. 1,4-alpha-glucan branching enzyme (glycogen -> bglycogen), EC 2.4.1.18
   Glycogen → Branching glycogen  (cytosol)
   Genes: NZ_LR027880_1_3826

17. Glycogen phosphorylase, EC 2.4.1.1
   Branching glycogen + Phosphate → D-Glucose 1-phosphate  (cytosol)
   Genes: NZ_LR027880_1_3137 or NZ_LR027880_1_863

18. Glucose-1-phosphate adenylyltransferase, EC 2.7.7.27
   ATP + D-Glucose 1-phosphate + H+ → ADPglucose + Diphosphate  (cytosol)
   Genes: NZ_LR027880_1_3410 or NZ_LR027880_1_3411

19. Glycogen synthase (ADPGlc), EC 2.4.1.21
   ADPglucose → ADP + Glycogen + H+  (cytosol)
   Genes: NZ_LR027880_1_1708 or NZ_LR027880_1_1942

20. Glycogen phosphorylase
   Glycogen + Phosphate → D-Glucose 1-phosphate  (cytosol)
   Genes: NZ_LR027880_1_3137 or NZ_LR027880_1_3826 or NZ_LR027880_1_547 or NZ_LR027880_1_863

Genes: NZ_LR027880_1_2623, NZ_LR027880_1_784, NZ_LR027880_1_1225, NZ_LR027880_1_3429, NZ_LR027880_1_568, NZ_LR027880_1_2843, NZ_LR027880_1_3678, NZ_LR027880_1_48, NZ_LR027880_1_1254, NZ_LR027880_1_3826, NZ_LR027880_1_3137, NZ_LR027880_1_547, NZ_LR027880_1_863, NZ_LR027880_1_1708, NZ_LR027880_1_1942, NZ_LR027880_1_3410, NZ_LR027880_1_3411, NZ_LR027880_1_215, NZ_LR027880_1_237, NZ_LR027880_1_1686, NZ_LR027880_1_319, NZ_LR027880_1_1093, NZ_LR027880_1_149, NZ_LR027880_1_892, NZ_LR027880_1_1255, NZ_LR027880_1_1258, NZ_LR027880_1_158, NZ_LR027880_1_3671, NZ_LR027880_1_3854, NZ_LR027880_1_664, NZ_LR027880_1_812, NZ_LR027880_1_1256

Subsystem: Glycolysis / Gluconeogenesis